# Glutathione Metabolism (SMP0402416)

Organism: Campylobacter jejuni subsp. jejuni 81-176
Category: Metabolite Pathway / Metabolic
Propagated by homology from SMP0000853

## Description
The biosynthesis of glutathione starts with the introduction of L-glutamic acid through either a glutamate:sodium symporter, glutamate / aspartate : H+ symporter GltP or a glutamate / aspartate ABC transporter. Once in the cytoplasm, L-glutamice acid reacts with L-cysteine through an ATP glutamate-cysteine ligase resulting in gamma-glutamylcysteine. This compound reacts which Glycine through an ATP driven glutathione synthetase thus catabolizing Glutathione. This compound is metabolized through a spontaneous reaction with an oxidized glutaredoxin resulting in a reduced glutaredoxin and an oxidized glutathione. This compound is reduced by a NADPH glutathione reductase resulting in a glutathione. Glutathione can then be degraded into various different glutathione containing compounds by reacting with a napthalene or Bromobenzene-2,3-oxide through a glutathione S-transferase.